CP070982 (sDiegoMart/coralme): genome-scale metabolic model of an organism or community that the file does not name
File CP070982.mat in the GitHub repository sDiegoMart/coralme.

The model has 1738 reactions, 1648 metabolites and 1015 genes. Metabolites by compartment: cytosol 1087, periplasm 286, extracellular space 275.
The model file names no subsystems; reactions are grouped by the subsystem or pathway that their identifiers have in BiGG, VMH, KEGG or MetaCyc, so a group may be only a fragment of its pathway.

Subsystems (reactions, genes):
- Exchange and demand reactions: 243, 0
- Transport, Inner Membrane: 163, 146
- Cofactor and Prosthetic Group Biosynthesis: 126, 116
- Glycerophospholipid metabolism: 117, 18
- Transport, Outer Membrane Porin: 113, 6
- Reactions with no subsystem: 106, 98
- Cell Envelope Biosynthesis: 95, 36
- Nucleotide Salvage Pathway: 67, 40
- Inorganic Ion Transport and Metabolism: 46, 56
- Alternate Carbon Metabolism: 44, 47
- Transport: 42, 55
- Membrane Lipid Metabolism: 40, 20
- Transport, Outer Membrane: 33, 14
- Arginine and proline metabolism: 32, 36
- PHAs Metabolism: 28, 2
- Murein Recycling: 22, 15
- Purine and Pyrimidine Biosynthesis: 21, 20
- Tyrosine, Tryptophan, and Phenylalanine Metabolism: 19, 21
- Valine, leucine, and isoleucine metabolism: 17, 15
- Oxidative Phosphorylation: 17, 46
- Threonine and Lysine Metabolism: 15, 15
- Histidine metabolism: 14, 17
- Glycolysis / Gluconeogenesis: 14, 15
- Lipopolysaccharide Biosynthesis / Recycling: 13, 11
- Aromatic Compounds Degradation, B Ketoadipate pathway: 12, 17
- Nitrogen metabolism: 12, 14
- Murein Biosynthesis: 12, 9
- Lysine metabolism: 11, 8
- Methionine Metabolism: 11, 13
- Iron uptake and metabolism: 11, 16
- Cysteine Metabolism: 10, 14
- Pentose phosphate pathway: 10, 10
- Alanine and Aspartate Metabolism: 9, 13
- Folate Metabolism: 9, 15
- Valine, leucine and isoleucine degradation: 9, 7
- Cofactor and Prosthetic Group Biosynthesis, Queuosine biosynthesis: 9, 3
- Citric Acid Cycle: 7, 11
- Glycine and Serine Metabolism: 7, 11
- Glutamate metabolism: 7, 8
- tRNA charging: 7, 7
- Tyrosine metabolism: 6, 5
- Anaplerotic Reactions: 6, 5
- Porphyrin and chlorophyll metabolism: 6, 6
- Pyruvate metabolism: 5, 8
- Alternate Carbon and Nitrogen source, Amines and Polyamines Metabolism: 5, 10
- Glyoxylate Metabolism: 4, 4
- Aromatic Acid Breakdown: 3, 2
- Propanoate metabolism: 3, 3
- 4 hydroxyphenylacetate catabolism: 3, 3
- Aromatic Compound degradation: 3, 2
- Pyrimidine catabolism: 3, 4
- Fatty acid activation: 3, 4
- TCA cycle: 3, 5
- Vitamins and Cofactor Biosynthesis: 3, 4
- Cofactor and Prosthetic Group Metabolism: 3, 8
- Cofactor and Prosthetic Group Biosynthesis, Porphyrin and Chlorophyll Metabolism: 3, 3
- Ubiquinone and other terpenoid-quinone biosynthesis: 3, 2
- Cofactor and Prosthetic Group Biosynthesis, FeS clusters metabolism: 3, 5
- Alternate Carbon and Nitrogen source, Nucleotide Metabolism: 3, 3
- Methylglyoxal Metabolism: 2, 3
- Sulfur metabolism: 2, 3
- Glycine, serine and threonine metabolism: 2, 3
- Folate biosynthesis: 2, 2
- Riboflavin metabolism: 2, 2
- Central Metabolism: 2, 3
- NAD Metabolism: 2, 3
- Biomass and maintenance functions: 2, 1
- Respiration: 2, 2
- Cofactor biosynthesis: Vitamin B12: 2, 1
- aminophosphonate metabolism: 2, 2
- IMP Biosynthesis: 1, 2
- beta-Alanine metabolism: 1, 1
- Nucleotide Metabolism: 1, 1
- Pyrimidine metabolism: 1, 1
- Fatty Acid Degradation: 1, 4
- Glycerolipid metabolism: 1, 1
- Purine metabolism: 1, 1
- Glutathione metabolism: 1, 3
- Butanoate metabolism: 1, 3
- Terpenoid backbone biosynthesis: 1, 1
- Fatty acid synthesis: 1, 4
- Fructose and mannose metabolism: 1, 1
- Nitrite metabolism: 1, 1
- Amino Acid Metabolism: 1, 1
- Gluconeogenesis: 1, 1
- Vitamin B6 metabolism: 1, 1
- Pyridoxine Metabolism: 1, 1
- Nucleotides: 1, 2
- Glycine, serine, alanine, and threonine metabolism: 1, 1
- Transport, ABC system: 1, 5
- Benzoate degradation: 1, 1
- superoxide radicals degradation: 1, 2
- Sulfite metabolism: 1, 3
- Alginate biosynthesis: 1, 1
- ROS Detoxification: 1, 2
- Inositol Metabolism: 1, 1
- Vitamin B12 and protoheme metabolism: 1, 1
- ubiquinol-9 biosynthesis (prokaryotic): 1, 2
- Synthesis and degradation of ketone bodies: 1, 1
- Glyoxylate and dicarboxylate metabolism: 1, 3
- Cysteine and methionine metabolism: 1, 1
- Selenocompound metabolism: 1, 1
- Energy Production and Conversion: 1, 1
- Transport, periplasmatic: 1, 0
- Nicotinate and nicotinamide metabolism: 1, 1
- Cell Envelope Biosynthesis, O antigen Biosynthesis: 1, 1
- Biotin metabolism: 1, 1
- Cell Envelope Biosynthesis, Lipid A Biosynthesis: 1, 2
- Heavy Metal Tolerance: 1, 1
- Aromatic Compounds Degradation, Homogentisate pathway: 1, 2
- Starch and sucrose metabolism: 1, 1
- Redox Metabolism: 1, 1
- Amino sugar and nucleotide sugar metabolism: 1, 1
- Vitamins & Cofactor Biosynthesis: 1, 1
- Aromatic Compounds Degradation, Toluene Pathway: 1, 2

Biomass reaction Changed stoichiometry from original (RNA, Glycogen, Formula Wts), scaled: 70.4959 ATP + 0.188682 L-Glutamate + 66.0235 H2O + 0.000197197 Coenzyme A + 0.0440332 Phosphatidylethanolamine (dihexadecanoyl, n-C16:0) + 0.0186792 Phosphatidylethanolamine (dihexadec-9enoyl, n-C16:1) + 0.00190522 Phosphatidylethanolamine (dioctadecanoyl, n-C18:0) + 0.0627923 Phosphatidylethanolamine (dioctadec-11-enoyl, n-C18:1) + 0.011562 Phosphatidylglycerol (dihexadecanoyl, n-C16:0) + 0.00349713 Phosphatidylglycerol (dihexadec-9-enoyl, n-C16:1) + 0.000388243 Phosphatidylglycerol (dioctadecanoyl, n-C18:0) + 0.0106414 Phosphatidylglycerol (dioctadec-11-enoyl, n-C18:1) + 0.161058 GTP + 0.54511 L-Leucine + 0.23376 L-Aspartate + 0.511459 L-Alanine + 0.266984 L-Glutamine + 0.0442179 L-Cysteine + 0.243866 L-Serine + 0.185158 L-Threonine + 0.095543 L-Histidine + 0.000262925 Thiamine diphosphate + 0.161116 CTP + 0.0127329 DATP + 0.0250501 DGTP + 0.0760532 Putrescine + 0.367824 Glycine + 0.0904991 L-Methionine + 0.116304 L-Asparagine + 0.334718 L-Arginine + 0.22318 L-Proline + 0.12681 L-Lysine + 0.155476 L-Phenylalanine + 0.183382 L-Isoleucine + 0.0818728 UTP + 0.0250501 DCTP + 0.000262925 5,10-Methylenetetrahydrofolate + 0.0127329 DTTP + 0.0656049 L-Tryptophan + 0.300757 L-Valine + 0.111113 L-Tyrosine + 0.181524 Glycogen + 0.000262925 Ubiquinol-9 + 0.0629017 peptido_pa + 0.00125238 pe170cyc + 0.00278455 pe190cyc + 0.000729427 pg170cyc + 0.00145885 pg190cyc + 0.000494264 clpn170cyc + 0.000900876 clpn190cyc + 0.000262925 [2Fe-2S] iron-sulfur cluster + 0.0218083 Pseudomonas aeruginosa LPS core + KDO2-lipidA + 0.00723622 Cardiolipin (tetrahexadecanoyl, n-C16:0) + 0.00383481 Cardiolipin (tetrahexadec-9-enoyl, n-C16:1) + 0.000348176 Cardiolipin (tetraoctadecanoyl, n-C18:0) + 0.0109469 Cardiolipin (tetraoctadec-11-enoyl, n-C18:1) => 70.4139 ADP + 70.4139 Phosphate + 70.4139 H+ + 0.561556 Diphosphate

Biomass reaction Changed stoichiometry from original (RNA, Glycogen, Formula Wts), scaled: 70.4959 ATP + 0.188682 L-Glutamate + 66.0235 H2O + 0.000197197 Coenzyme A + 0.044065 Phosphatidylethanolamine (dihexadecanoyl, n-C16:0) + 0.0186926 Phosphatidylethanolamine (dihexadec-9enoyl, n-C16:1) + 0.0019066 Phosphatidylethanolamine (dioctadecanoyl, n-C18:0) + 0.0628377 Phosphatidylethanolamine (dioctadec-11-enoyl, n-C18:1) + 0.0115703 Phosphatidylglycerol (dihexadecanoyl, n-C16:0) + 0.00349966 Phosphatidylglycerol (dihexadec-9-enoyl, n-C16:1) + 0.000388524 Phosphatidylglycerol (dioctadecanoyl, n-C18:0) + 0.0106491 Phosphatidylglycerol (dioctadec-11-enoyl, n-C18:1) + 0.161058 GTP + 0.54511 L-Leucine + 0.23376 L-Aspartate + 0.511459 L-Alanine + 0.266984 L-Glutamine + 0.0442179 L-Cysteine + 0.243866 L-Serine + 0.185158 L-Threonine + 0.095543 L-Histidine + 0.161116 CTP + 0.0127329 DATP + 0.0250501 DGTP + 0.0760532 Putrescine + 0.367824 Glycine + 0.0904991 L-Methionine + 0.116304 L-Asparagine + 0.334718 L-Arginine + 0.22318 L-Proline + 0.12681 L-Lysine + 0.155476 L-Phenylalanine + 0.183382 L-Isoleucine + 0.0818728 UTP + 0.0250501 DCTP + 0.000262925 5,10-Methylenetetrahydrofolate + 0.0127329 DTTP + 0.0656049 L-Tryptophan + 0.300757 L-Valine + 0.111113 L-Tyrosine + 0.181524 Glycogen + 0.000262925 Ubiquinol-9 + 0.0629017 peptido_pa + 0.00125329 pe170cyc + 0.00278656 pe190cyc + 0.000729953 pg170cyc + 0.00145991 pg190cyc + 0.000494621 clpn170cyc + 0.000901526 clpn190cyc + 0.000262925 [2Fe-2S] iron-sulfur cluster + 0.0218083 Pseudomonas aeruginosa LPS core + KDO2-lipidA + 0.00724145 Cardiolipin (tetrahexadecanoyl, n-C16:0) + 0.00383758 Cardiolipin (tetrahexadec-9-enoyl, n-C16:1) + 0.000348428 Cardiolipin (tetraoctadecanoyl, n-C18:0) + 0.0109548 Cardiolipin (tetraoctadec-11-enoyl, n-C18:1) => 70.4139 ADP + 70.4139 Phosphate + 70.4139 H+ + 0.561556 Diphosphate